B_producta (DriesClose/Validation-PaRMMoSaHN): gamma-hexachlorocyclohexane degradation
Organism: an organism or community that the file does not name
3 reactions and 1 gene.

1. 3-oxoadipate:NAD+ oxidoreductase, EC 1.3.1.32
   H+ + NADH + Maleylacetate -> NAD + 3-Oxoadipate  (cytosol)
   Genes: OCPOBL_13455
   KEGG R02988; MetaNetX MNXR107871

2. 3-oxoadipate:NADP+ oxidoreductase, EC 1.3.1.32
   H+ + NADPH + Maleylacetate -> NADP + 3-Oxoadipate  (cytosol)
   Genes: OCPOBL_13455
   KEGG R02989; MetaNetX MNXR107872

3. maleylacetate reductase, EC 1.3.1.32
   H+ + NADH + 5-Methylmaleylacetate -> NAD + 2-Methyl-3-oxoadipate  (cytosol)
   Genes: OCPOBL_13455